Path2Models BMID000000141049: Galactose metabolism
Organism: Shewanella pealeana (strain ATCC 700345 / ANG-SQ1)
11 reactions and 16 genes.
The model assigns no subsystems; reactions are grouped by the KEGG pathway of their KEGG reaction, so a group may be only a fragment of its pathway. Arrows are two-way because the pipeline did not curate directions.

reaction | equation | compartment | EC | gene rule | PMID
alpha-D-Glucose 1-phosphate 1,6-phosphomutase | alpha-D-glucose 6-phosphate(2-) ⇌ alpha-D-glucose 1-phosphate(2-) | intracellular | 5.4.2.10, 5.4.2.2, 5.4.2.5, 5.4.2.6, 5.4.2.8 | Spea_2056 or MetaCyc_GHG5_2152_MONOMER or MetaCyc_GHG5_2870_MONOMER | -
UTP:alpha-D-glucose-1-phosphate uridylyltransferase | H(+) + diphosphate(3-) + UDP-D-glucose(2-) ⇌ H(+) + UTP (3-) + alpha-D-glucose 1-phosphate(2-) | intracellular | 2.7.7.9 | Spea_1447 or MetaCyc_GHG5_1506_MONOMER | -
UDP-glucose:alpha-D-galactose-1-phosphate uridylyltransferase | alpha-D-galactose 1-phosphate(2-) + UDP-D-glucose(2-) ⇌ alpha-D-glucose 1-phosphate(2-) + UDP-alpha-D-galactose | intracellular | 2.7.7.12 | Spea_1631 or MetaCyc_GHG5_1716_MONOMER | -
UDP-glucose 4-epimerase | UDP-D-glucose(2-) ⇌ UDP-alpha-D-galactose | intracellular | 5.1.3.2 | Spea_1446 or MetaCyc_GHG5_1505_MONOMER | -
UTP:alpha-D-galactose-1-phosphate uridylyltransferase | H(+) + diphosphate(3-) + UDP-alpha-D-galactose ⇌ H(+) + UTP (3-) + alpha-D-galactose 1-phosphate(2-) | intracellular | 2.7.7.10 | Spea_1631 | -
ATP:D-galactose 1-phosphotransferase | H(+) + alpha-D-galactose 1-phosphate(2-) + ADP ⇌ ATP + D-galactopyranose | intracellular | 2.7.1.6 | Spea_0577 or Spea_1632 | -
Lactose galactohydrolase | H2O + lactose ⇌ D-galactopyranose + alpha-D-glucose | intracellular | 3.2.1.108, 3.2.1.23 | Spea_0580 | -
Galactan galactohydrolase | H2O + galactan ⇌ galactan + D-galactopyranose | intracellular | 3.2.1.23 | Spea_0580 | -
UDP-D-galactopyranose furanomutase | UDP-alpha-D-galactose ⇌ UDP-alpha-D-galactofuranose | intracellular | 5.4.99.9 | MetaCyc_GHG5_648_MONOMER | -
sucrose glucohydrolase | sucrose + H2O ⇌ beta-D-fructofuranose + D-glucopyranose | intracellular | 3.2.1.10, 3.2.1.20, 3.2.1.26, 3.2.1.48 | Spea_1628 | -
N-acetyl-D-galactosamine 6-phosphate amidohydrolase | H2O + N-acetyl-D-galactosamine 6-phosphate ⇌ acetate + D-galactosamine 6-phosphate | intracellular | 3.5.1.25 | MetaCyc_GHG5_1143_MONOMER or MetaCyc_GHG5_1608_MONOMER | -

Genes: Spea_2056, MetaCyc_GHG5_2152_MONOMER, MetaCyc_GHG5_2870_MONOMER, Spea_1447, MetaCyc_GHG5_1506_MONOMER, Spea_1628, Spea_0580, Spea_1446, MetaCyc_GHG5_1505_MONOMER, Spea_1631, MetaCyc_GHG5_1716_MONOMER, Spea_0577, Spea_1632, MetaCyc_GHG5_648_MONOMER, MetaCyc_GHG5_1143_MONOMER, MetaCyc_GHG5_1608_MONOMER